Staphylococcus aureus subsp. aureus NCTC 8325 (ModelSEED/ProjectNotebooks): Biotin metabolism
Organism: Staphylococcus aureus subsp. aureus NCTC 8325
5 reactions and 5 genes.
The model file names no subsystems; reactions are grouped by the subsystem or pathway that their identifiers have in BiGG, VMH, KEGG or MetaCyc, so a group may be only a fragment of its pathway.

- PPi + Biotinyl-5-AMP -> H+ + ATP + BIOT in the cytosol. Biotin:CoA ligase (AMP-forming) (EC 6.2.1.11, 6.3.4.10, 6.3.4.11), encoded by peg_1383.
- H+ + Pimelate + CoA + ATP -> PPi + AMP + Pimeloyl-CoA in the cytosol. 6-Carboxyhyxanoate:CoA ligase (AMP-forming) (EC 6.2.1.14), encoded by peg_2566.
- Pimeloyl-CoA + H+ + L-Alanine -> 8-Amino-7-oxononanoate + CO2 + CoA in the cytosol. 6-Carboxyhexanoyl-CoA:L-alanine C-carboxyhexanoyltransferase (EC 2.3.1.47), encoded by peg_2567.
- 8-Amino-7-oxononanoate + S-Adenosyl-L-methionine <-> 7-8-Diaminononanoate + S-Adenosyl-4-methylthio-2-oxobutanoate in the cytosol. S-Adenosyl-L-methionine:8-amino-7-oxononanoate aminotransferase (EC 2.6.1.62), encoded by peg_2569.
- 7-8-Diaminononanoate + CO2 + ATP -> Dethiobiotin + 3 H+ + ADP + Phosphate in the cytosol. 7,8-Diaminononanoate:carbon-dioxide cyclo-ligase (EC 6.3.3.3), encoded by peg_2570.

Genes: peg_1383, peg_2569, peg_2567, peg_2566, peg_2570